One subsystem of gapseq_com (YunliEricHsieh/IMIC), a genome-scale metabolic model of an organism or community that the file does not name: 5 reactions and 7 genes.
The model file names no subsystems; reactions are grouped by the subsystem or pathway that their identifiers have in BiGG, VMH, KEGG or MetaCyc, so a group may be only a fragment of its pathway.

1. S-(2-Hydroxyacyl)glutathione hydrolase
   H2O-c0 + S-(2-Hydroxyacyl)glutathione-c0 → GSH-c0 + 2-Hydroxy carboxylate-c0  (c 8)
   Genes: HLX50_10285

2. (R)-S-Lactoylglutathione methylglyoxal-lyase (isomerizing)
   2-Oxopropanal-c0 + GSH-c0 → (R)-S-Lactoylglutathione-c0  (c 8)
   Genes: HLX50_17880

3. (R)-S-Lactoylglutathione hydrolase
   (R)-S-Lactoylglutathione-c0 + H2O-c0 → H+-c0 + GSH-c0 + D-Lactate-c0  (c 8)

4. (R)-Lactate:ferricytochrome-c 2-oxidoreductase
   D-Lactate-c0 + 2 Cytochrome c3+-c0 → 2 H+-c0 + Pyruvate-c0 + 2 Cytochrome c2+-c0  (c 8)

5. (R)-S-Lactoylglutathione methylglyoxal-lyase (isomerizing)
   (R)-S-Lactoylglutathione-c0 → 2-Oxopropanal-c0 + GSH-c0  (c 8)
   Genes: HLX50_05355 or HLX50_09775 or HLX50_10420 or HLX50_18945 or HLX50_19225

Subsystem: PWY-5386-1